Cardiolipin Biosynthesis CL(10:0/16:1(9Z)/16:1(9Z)/18:1(9Z)) (PW005492)

Organism: Saccharomyces cerevisiae S288C
Source: YMDB

Proteins:
Probable 1-acyl-sn-glycerol-3-phosphate acyltransferase (SLC1, YDL052C, P33333); Glycerol-3-phosphate O-acyltransferase 1 (GPT1, YBL011W, P32784); Glycerol-3-phosphate O-acyltransferase 2 (GPT2, YKR067W, P36148); Lysophospholipid acyltransferase (ALE1, YOR175C, Q08548); CDP-diacylglycerol--glycerol-3-phosphate 3-phosphatidyltransferase (PGS1, YCL004W, P25578); Phosphatidate cytidylyltransferase (CDS1, YBR029C, P38221); Cardiolipin synthase (CRD1, YDL142C, Q07560); Lipase 5 (TGL5, YOR081C, Q12043); Lipase 4 (TGL4, YKR089C, P36165); Phosphatidylglycerophosphatase GEP4, mitochondrial (GEP4, YHR100C, P38812); Taz1p (N1NWI7); Cld1p (N1P9W4); Mitochondrial distribution and morphology protein 35 (MDM35, YKL053C-A, O60200); Mitochondrial distribution and morphology protein 10 (MDM10, YAL010C, P18409); Maintenance of mitochondrial morphology protein 1 (MMM1, YLL006W, P41800); Mitochondrial distribution and morphology protein 34 (MDM34, YGL219C, P53083); Phosphatidate cytidylyltransferase, mitochondrial (TAM41, YGR046W, P53230); Protein UPS1, mitochondrial (UPS1, YLR193C, Q05776); Lysophosphatidic acid:oleoyl-CoA acyltransferase 1 (LOA1, YPR139C, Q06508); Mitochondrial distribution and morphology protein 12 (MDM12, YOL009C, Q92328)

Metabolites:
Coenzyme A; Glycerol 3-phosphate; Pyrophosphate; LPA(16:0/0:0); Cytidine triphosphate; Palmityl-CoA; Dihydroxyacetone phosphate; Cytidine monophosphate; NADPH; NADP; hexadec-2-enoyl-CoA; palmitoyl-CoA; hydron; water; phosphate; PA(16:0/16:1(9Z)); CL(10:0/16:1(9Z)/16:1(9Z)/18:1(9Z)); 1-MLCL(0:0/10:0/16:1(9Z)/16:1(9Z)); 2-MLCL(10:0/16:1(9Z)/16:1(9Z)/0:0); CDP-DG(10:0/16:1(9Z)); CDP-DG(16:1(9Z)/18:1(9Z)); PA(10:0/16:1(9Z)); PGP(16:0/16:0); PG(16:0/16:0); Glycerone phosphate

Reactions of these enzymes among the pathway's metabolites:
1. PA(10:0/16:1(9Z)) + Hydrogen Ion + Cytidine triphosphate => Pyrophosphate + CDP-DG(10:0/16:1(9Z)); enzyme: Phosphatidate cytidylyltransferase (CDS1), Phosphatidate cytidylyltransferase, mitochondrial (TAM41)
2. CDP-DG(10:0/16:1(9Z)) + Glycerol 3-phosphate => PGP(16:0/16:0) + Hydrogen Ion + Cytidine monophosphate; enzyme: CDP-diacylglycerol--glycerol-3-phosphate 3-phosphatidyltransferase (PGS1)
3. PGP(16:0/16:0) + water => phosphate + PG(16:0/16:0); enzyme: Phosphatidylglycerophosphatase GEP4, mitochondrial (GEP4)
4. PG(16:0/16:0) + CDP-DG(16:1(9Z)/18:1(9Z)) => Cytidine monophosphate + Hydrogen Ion + CL(10:0/16:1(9Z)/16:1(9Z)/18:1(9Z)); enzyme: Cardiolipin synthase (CRD1)
5. CL(10:0/16:1(9Z)/16:1(9Z)/18:1(9Z)) => 1-MLCL(0:0/10:0/16:1(9Z)/16:1(9Z)); enzyme: Cld1p (N1P9W4)
6. 2-MLCL(10:0/16:1(9Z)/16:1(9Z)/0:0) => CL(10:0/16:1(9Z)/16:1(9Z)/18:1(9Z)); enzyme: Taz1p (N1NWI7)